Novobiocin biosynthesis in Bacillus amyloliquefaciens LL3
Subsystem of Path2Models BMID000000140259, a genome-scale metabolic model of Bacillus amyloliquefaciens LL3. It holds 2 reactions and 4 genes.
The model assigns no subsystems; reactions are grouped by the KEGG pathway of their KEGG reaction, so a group may be only a fragment of its pathway. Arrows are two-way because the pipeline did not curate directions.

1. L-tyrosine:2-oxoglutarate aminotransferase (MNXR32524_i), EC 2.6.1.1, 2.6.1.5, 2.6.1.57, 2.6.1.9
   2-oxoglutarate + L-tyrosine zwitterion <=> 3-(4-hydroxyphenyl)pyruvate + L-glutamate  (intracellular)
   Genes: LL3_01036 or LL3_02418 or LL3_02447
   KEGG R00734

2. Prephenate:NAD+ oxidoreductase(decarboxylating) (MNXR4402_i), EC 1.3.1.12, 1.3.1.43, 1.3.1.52
   prephenate + NAD(+) <=> NADH(2-) + CO(2) + 3-(4-hydroxyphenyl)pyruvate  (intracellular)
   Genes: LL3_02446
   KEGG R01728

Genes: LL3_01036, LL3_02418, LL3_02447, LL3_02446